Path2Models BMID000000140879: Porphyrin and chlorophyll metabolism
Organism: Wigglesworthia glossinidia brevipalpis
15 reactions and 13 genes.
The model assigns no subsystems; reactions are grouped by the KEGG pathway of their KEGG reaction, so a group may be only a fragment of its pathway. Arrows are two-way because the pipeline did not curate directions.

1. protoheme IX farnesyltransferase (MNXR55622_i), EC 2.5.1.-
   H2O + heme b + Farnesyl diphosphate <-> diphosphate(3-) + ferroheme o  (intracellular)
   Genes: WGLp151

2. L-glutamate:tRNA(Glu) ligase (AMP-forming) (MNXR48752_i), EC 6.1.1.17, 6.1.1.24
   ATP + L-glutamate + tRNA(Glu) <-> diphosphate(3-) + AMP + L-glutamyl-tRNA(Glu)  (intracellular)
   Genes: WGLp126

3. L-glutamate-semialdehyde: NADP+ oxidoreductase(L-glutamyl-tRNA(Glu)-forming) (MNXR48203_i), EC 1.2.1.70
   H(+) + NADPH + L-glutamyl-tRNA(Glu) <-> (S)-4-amino-5-oxopentanoic acid zwitterion + NADP(+) + tRNA(Glu)  (intracellular)
   Genes: WGLp346

4. (S)-4-Amino-5-oxopentanoate 4,5-aminomutase (MNXR2422_i), EC 5.4.3.8
   5-aminolevulinate <-> (S)-4-amino-5-oxopentanoic acid zwitterion  (intracellular)
   Genes: WGLp073

5. protoheme ferro-lyase (protoporphyrin-forming) (MNXR55401_i), EC 4.99.1.1
   2 H(+) + heme b <-> Fe(2+) + Protoporphyrin  (intracellular)
   Genes: WGLp529

6. Fe(II):oxygen oxidoreductase (MNXR2250_i), EC 1.16.3.1
   4 H(+) + 4 Fe(2+) + dioxygen <-> 4 Fe(3+) + 2 H2O  (intracellular)
   Genes: WGLp215

7. protoporphyrinogen IX:menaquinone oxidoreductase (MNXR61165_i), EC 1.3.5.3
   Protoporphyrin + 3 Menaquinol <-> protoporphyrinogen(2-) + 3 Menaquinone  (intracellular)
   Genes: WGLp123

8. coproporphyrinogen-III:S-adenosyl-L-methionine oxidoreductase(decarboxylating) (MNXR1273_i), EC 1.3.99.22
   2 CO(2) + 2 5'-deoxyadenosine + protoporphyrinogen(2-) + 2 L-methionine zwitterion <-> 2 S-adenosyl-L-methionine + coproporphyrinogen III(4-)  (intracellular)
   Genes: WGLp077 or WGLp584

9. Coproporphyrinogen:oxygen oxidoreductase(decarboxylating) (MNXR1272_i), EC 1.3.3.3
   2 H(+) + dioxygen + coproporphyrinogen III(4-) <-> 2 CO(2) + 2 H2O + protoporphyrinogen(2-)  (intracellular)
   Genes: WGLp584 or WGLp077

10. Uroporphyrinogen-III carboxy-lyase (MNXR5288_i), EC 4.1.1.37
   4 H(+) + uroporphyrinogen III(8-) <-> 4 CO(2) + coproporphyrinogen III(4-)  (intracellular)
   Genes: WGLp508

11. Uroporphyrinogen I carboxy-lyase (MNXR5289_i), EC 4.1.1.37
   4 H(+) + uroporphyrinogen I <-> 4 CO(2) + coproporphyrinogen I  (intracellular)
   Genes: WGLp508

12. protoporphyrinogen-IX:oxygen oxidoreductase (MNXR56673_i), EC 1.3.3.4
   3 hydrogen peroxide + Protoporphyrin <-> protoporphyrinogen(2-) + 3 dioxygen  (intracellular)
   Genes: WGLp123

13. Hydroxymethylbilane hydro-lyase(cyclizing) (MNXR5287_i), EC 4.2.1.75
   H2O + uroporphyrinogen III(8-) <-> preuroporphyrinogen(8-)  (intracellular)
   Genes: WGLp241

14. porphobilinogen:(4-[2-carboxyethyl]-3-[carboxymethyl]pyrrol-2-yl)methyltransferase (hydrolysing) (MNXR2980_i), EC 2.5.1.61, 4.2.1.24, 4.3.1.8
   H2O + 4 porphobilinogen(1-) <-> 4 NH4(+) + preuroporphyrinogen(8-)  (intracellular)
   Genes: WGLp240

15. 5-aminolevulinate hydro-lyase (adding 5-aminolevulinate and cyclizing; porphobilinogen-forming) (MNXR4380_i), EC 4.2.1.24
   H(+) + 2 H2O + porphobilinogen(1-) <-> 2 5-aminolevulinate  (intracellular)
   Genes: WGLp132

Genes: WGLp077, WGLp584, WGLp151, WGLp529, WGLp215, WGLp508, WGLp241, WGLp240, WGLp132, WGLp073, WGLp346, WGLp126, WGLp123